Pathway: Carbapenem biosynthesis - Mesorhizobium sp. PAMC28654
KEGG pathway mesi00332
Organism: Mesorhizobium sp. PAMC28654 (Prokaryotes > Bacteria > Alphaproteobacteria > Mesorhizobium)
Projected from a reference pathway through KEGG orthologs, so not all of it need apply to this organism.
Only part of this genome's gene assignments is listed here.
Class: Metabolism > Biosynthesis of other secondary metabolites

## Reactions
  L-Glutamate => L-Glutamyl 5-phosphate. ATP + L-Glutamate <=> ADP + L-Glutamyl 5-phosphate (R00239, EC 2.7.2.11). Catalysed by glutamate 5-kinase: proB (LGH82_21685).
